Transport, extracellular in an organism or community that the file does not name
Subsystem of F_nucleatum_subsp_nucleatum (behzadk/ParaGEM), a genome-scale metabolic model of an organism or community that the file does not name. It holds 43 reactions and 20 genes.
The model file names no subsystems; reactions are grouped by the subsystem or pathway that their identifiers have in BiGG, VMH, KEGG or MetaCyc, so a group may be only a fragment of its pathway.

- Acetoacetate [extracellular space] + H+ [extracellular space] ⇌ Acetoacetate [cytosol] + H+ [cytosol]. Acetoacetate transport via proton symport, encoded by AAL93957_1.
- Acetaldehyde [extracellular space] ⇌ Acetaldehyde [cytosol]. Acetaldehyde reversible transport, spontaneous (no gene).
- N-Acetylneuraminate [extracellular space] + H+ [extracellular space] → N-Acetylneuraminate [cytosol] + H+ [cytosol]. N-acetylneuraminate proton symport, no gene assigned.
- L-Alanine [extracellular space] + H+ [extracellular space] ⇌ L-Alanine [cytosol] + H+ [cytosol]. L alanine reversible transport via proton symport, encoded by AAL93862_1 or AAL94532_1 or AAL95591_1.
- L-Alanine [extracellular space] + Sodium [extracellular space] → L-Alanine [cytosol] + Sodium [cytosol]. Alanine-Sodium symporter, encoded by AAL93862_1.
- D Arabinose [extracellular space] ⇌ D Arabinose [cytosol]. D arabinose reversible transport, no gene assigned.
- L-Arginine [extracellular space] + H+ [extracellular space] → L-Arginine [cytosol] + H+ [cytosol]. L arganine reversible transport via proton symport, encoded by AAL94700_1.
- Butyrate (n-C4:0) [extracellular space] + H+ [extracellular space] ⇌ Butyrate (n-C4:0) [cytosol] + H+ [cytosol]. Butyrate transport via proton symport, reversible, encoded by AAL93957_1.
- Benzoate [extracellular space] ⇌ Benzoate [cytosol]. Benzoate transport (diffusion), spontaneous (no gene).
- 1,5-Diaminopentane [cytosol] + H+ [extracellular space] + L-Lysine [extracellular space] → H+ [cytosol] + L-Lysine [cytosol] + 1,5-Diaminopentane [extracellular space]. Lysine/Cadaverine antiporter, no gene assigned.
- L-Lysine [extracellular space] ⇌ L-Lysine [cytosol]. LYStiDF, no gene assigned.
- Choline [extracellular space] + H+ [extracellular space] ⇌ Choline [cytosol] + H+ [cytosol]. Choline transport via proton symport, no gene assigned.
- Citrate [extracellular space] + Sodium [extracellular space] → Citrate [cytosol] + Sodium [cytosol]. Citrate transport via sodium symport, encoded by AAL95571_1.
- CO2 [extracellular space] ⇌ CO2 [cytosol]. CO2 transporter via diffusion, spontaneous (no gene).
- ATP [cytosol] + H2O [cytosol] + Meso-2,6-Diaminoheptanedioate [extracellular space] → Meso-2,6-Diaminoheptanedioate [cytosol] + ADP [cytosol] + H+ [cytosol] + Phosphate [cytosol]. M-diaminopimelic acid ABC transport, no gene assigned.
- Deoxycytidine [extracellular space] + H+ [extracellular space] → Deoxycytidine [cytosol] + H+ [cytosol]. Deoxycytidine transport in via proton symport, no gene assigned.
- H+ [extracellular space] + D-Lactate [extracellular space] ⇌ H+ [cytosol] + D-Lactate [cytosol]. D lactate transport via proton symport, no gene assigned.
- D-Glyceraldehyde [extracellular space] ⇌ D-Glyceraldehyde [cytosol]. Glyceraldehyde facilitated diffusion, encoded by AAL93937_1.
- Glycolate [extracellular space] + H+ [extracellular space] ⇌ Glycolate [cytosol] + H+ [cytosol]. Glycolate transport via proton symport, reversible, no gene assigned.
- Glycerol [cytosol] ⇌ Glycerol [extracellular space]. Glycerol transport via channel, encoded by AAL93937_1.
- Glycine [extracellular space] + H+ [extracellular space] ⇌ Glycine [cytosol] + H+ [cytosol]. Glycine reversible transport via proton symport, encoded by AAL93862_1.
- Guanine [extracellular space] + H+ [extracellular space] → Guanine [cytosol] + H+ [cytosol]. Guanine reversible transport via proton symport, encoded by AAL95446_1.
- H2O [extracellular space] ⇌ H2O [cytosol]. H2O transport via diffusion, spontaneous (no gene).
- Hydrogen sulfide [extracellular space] ⇌ Hydrogen sulfide [cytosol]. H2St, spontaneous (no gene).
- H+ [extracellular space] + Hypoxanthine [extracellular space] → H+ [cytosol] + Hypoxanthine [cytosol]. Hypoxanthine reversible transport via proton symport, encoded by AAL95446_1.
- H+ [extracellular space] + L-Idonate [extracellular space] ⇌ H+ [cytosol] + L-Idonate [cytosol]. L-idonate transport via proton symport, reversible (EC 3.6.3), encoded by AAL94431_1.
- H+ [extracellular space] + Potassium [extracellular space] → H+ [cytosol] + Potassium [cytosol]. Potassium reversible transport  via proton symport, encoded by AAL93839_1 or AAL95189_1.
- 2 Phosphate [cytosol] + D-Mannose 6-phosphate [extracellular space] → D-Mannose 6-phosphate [cytosol] + 2 Phosphate [extracellular space]. Mannose-6-phosphate transport via phosphate antiport, no gene assigned.
- Nicotinate [extracellular space] → Nicotinate [cytosol]. Nicotinic acid transport, no gene assigned.
- Sodium [cytosol] + H+ [extracellular space] → H+ [cytosol] + Sodium [extracellular space]. Sodium proton antiporter  HNA is 11, encoded by AAL93685_1 or AAL95607_1 or AAL95615_1.
- 2 Sodium [cytosol] + 3 H+ [extracellular space] → 3 H+ [cytosol] + 2 Sodium [extracellular space]. Sodium proton antiporter (H:NA is 1.5), encoded by AAL94545_1.
- Ammonium [extracellular space] ⇌ Ammonium [cytosol]. Ammonia reversible transport, spontaneous (no gene).
- NMN [extracellular space] → NMN [cytosol]. NMN permease, no gene assigned.
- Sodium [extracellular space] + (R)-Pantothenate [extracellular space] ⇌ Sodium [cytosol] + (R)-Pantothenate [cytosol]. Pantothenate sodium symporter, encoded by AAL94881_1.
- H+ [extracellular space] + L-Proline [extracellular space] ⇌ H+ [cytosol] + L-Proline [cytosol]. L proline reversible transport via proton symport, encoded by AAL94316_1.
- Sodium [extracellular space] + L-Proline [extracellular space] → Sodium [cytosol] + L-Proline [cytosol]. Na+/Proline-L symporter, encoded by AAL94316_1.
- Ornithine [cytosol] + Putrescine [extracellular space] ⇌ Putrescine [cytosol] + Ornithine [extracellular space]. Putrescine/ornithine antiporter, no gene assigned.
- Pyridoxine [extracellular space] ⇌ Pyridoxine [cytosol]. Pyridoxine transport via diffusion, no gene assigned.
- 2 Sodium [extracellular space] + Sulfate [extracellular space] → 2 Sodium [cytosol] + Sulfate [cytosol]. SO4t4 2, encoded by AAL94023_1.
- Spermidine [cytosol] + H+ [extracellular space] → H+ [cytosol] + Spermidine [extracellular space]. Spermidine transport out via proton antiport, no gene assigned.
- H+ [extracellular space] + Succinate [extracellular space] ⇌ H+ [cytosol] + Succinate [cytosol]. Succinate transport via proton symport, encoded by AAL94800_1.
- Uracil [extracellular space] ⇌ Uracil [cytosol]. Uracil transport via facilated diffusion, encoded by AAL95084_1.
- Urea [extracellular space] ⇌ Urea [cytosol]. Urea transport via facilitate diffusion, encoded by AAL93937_1.